LPlantarum (Anna-cell/mimeco): menaquinol-4 biosynthesis I
Organism: an organism or community that the file does not name
3 reactions and 1 gene.

reaction | equation | compartment | EC | gene rule | PMID
rxn04674_c0: rxn04674 | S-Adenosyl-L-methionine + Demethylphylloquinone → H+ + S-Adenosyl-homocysteine + Vitamin K1 | cytosol | 2.1.1.163 | WP_003645523.1 | -
rxn08130_c0: S-adenosylmethione:2-demthylmenaquinole methyltransferase (menaquinone 8) | S-Adenosyl-L-methionine + 2-Demethylmenaquinol 8 → H+ + S-Adenosyl-homocysteine + Menaquinol 8 | cytosol | 2.1.1.163 | WP_003645523.1 | -
rxn25456_c0: RXN-9220 | S-Adenosyl-L-methionine + 2-[(2E,6E,10E,14E,18E)-3,7,11,15,19,23-hexamethyltetracosa-2,6,10,14,18,22-hexaen-1-yl]naphthalene-1,4-diol → H+ + S-Adenosyl-homocysteine + Menaquinol6 | cytosol | 2.1.1.163 | WP_003645523.1 | -